Benzoate degradation in Synechococcus sp. (strain CC9311)
Subsystem of Path2Models BMID000000140655, a genome-scale metabolic model of Synechococcus sp. (strain CC9311). It holds 5 reactions and 3 genes.
The model assigns no subsystems; reactions are grouped by the KEGG pathway of their KEGG reaction, so a group may be only a fragment of its pathway. Arrows are two-way because the pipeline did not curate directions.

reaction | equation | compartment | EC | gene rule | PMID
MNXR16213_i: R05586 | CoA + 3-oxopimeloyl-CoA(5-) <=> acetyl-CoA(4-) + glutaryl-CoA(5-) | intracellular | 2.3.1.- | sync_2185 | -
MNXR353_i: acetaldehyde:NAD+ oxidoreductase (CoA-acetylating) | H(+) + NADH(2-) + acetyl-CoA(4-) <=> CoA + acetaldehyde + NAD(+) | intracellular | 1.2.1.10 | MetaCyc_GIVP_2080_MONOMER | -
MNXR55632_i: 2-Hydroxymuconate semialdehyde:NAD+ 6-oxidoreductase | 2-Hydroxymuconate semialdehyde + H2O + NAD(+) <=> H(+) + NADH(2-) + (3E)-2-oxohex-3-enedioate | intracellular | 1.2.1.-, 1.2.1.32, 1.2.1.85 | MetaCyc_GIVP_2080_MONOMER | -
MNXR59375_i: 4-Oxalocrotonate carboxy-lyase | H(+) + (3E)-2-oxohex-3-enedioate <=> CO(2) + 2-Hydroxy-2,4-pentadienoate | intracellular | 4.1.1.77 | - | -
MNXR3656_i: 2,5-Dihydro-5-oxofuran-2-acetate lyase (decyclizing) | H(+) + cis,cis-muconate <=> 5-oxo-2,5-dihydro-2-furylacetate | intracellular | 5.5.1.1 | MetaCyc_GIVP_736_MONOMER | -

Genes: sync_2185, MetaCyc_GIVP_2080_MONOMER, MetaCyc_GIVP_736_MONOMER